Alanine, aspartate and glutamate metabolism in an organism or community that the file does not name
Subsystem of Umetamodel (rlr2931/effective-tribble), a genome-scale metabolic model of an organism or community that the file does not name. It holds 6 reactions.
The model file names no subsystems; reactions are grouped by the subsystem or pathway that their identifiers have in BiGG, VMH, KEGG or MetaCyc, so a group may be only a fragment of its pathway.

1. L-Aspartic acid:oxygen oxidoreductase (deaminating) (rxn00262), EC 1.4.3.16, 1.4.3.2
   O2 + L-Aspartate + H2O => NH3 + Oxaloacetate + H2O2  (cytosol)

2. L-Glutamate:NADP+ oxidoreductase (deaminating) (rxn00184), EC 1.4.1.3, 1.4.1.4
   H2O + L-Glutamate + NADP <=> H+ + 2-Oxoglutarate + NADPH + NH3  (cytosol)

3. L-Alanine:NAD+ oxidoreductase (deaminating) (rxn00278), EC 1.4.1.1
   H2O + L-Alanine + NAD <=> H+ + NADH + Pyruvate + NH3  (cytosol)

4. L-Citrulline:L-aspartate ligase (AMP-forming) (rxn01434), EC 6.3.4.5
   Citrulline + ATP + L-Aspartate <=> PPi + 2 H+ + L-Argininosuccinate + AMP  (cytosol)

5. 2 Nomega L argininosuccinate arginine lyase fumarate forming (rxn00802), EC 4.3.2.1
   L-Argininosuccinate <=> Fumarate + L-Arginine  (cytosol)

6. L-Aspartate ammonia-lyase (rxn00347), EC 3.5.1.38, 4.3.1.1
   L-Aspartate <=> NH3 + Fumarate  (cytosol)